Generated by homology with MetaCyc database (JunGeng/Microbiota-D3): formaldehyde assimilation I (serine pathway)
Organism: Streptococcus equinus
6 reactions and 6 genes.

1. hydroxypyruvate reductase;hydroxypyruvate oxidoreductase;hydroxypyruvate reductase Me (HYDROXYPYRUVATE-REDUCTASE-RXN), EC 1.1.1.81
   (R)-glycerate + NAD(P)+ ⇌ NADH-P-OR-NOP + hydroxypyruvate + H+  (system)
   Genes: WP_045798061.1

2. serine hydroxymethyltransferase;5,10-methylenetetrahydrofolate:glycine hydroxymethyltransferase (GLYOHMETRANS-RXN), EC 2.1.2.1
   L-serine + H4PteGlun ⇌ glycine + (-)CH2H4folate + H2O  (system)
   Genes: WP_045797963.1

3. glycerate 2-kinase (GKI-RXN), EC 2.7.1.165
   ATP + (R)-glycerate → 2-phospho-D-glycerate + ADP + H+  (system)
   Genes: WP_045797747.1

4. 2,3-bisphosphoglycerate-dependent phosphoglycerate mutase (RXN-15513), EC 5.4.2.11
   2-phospho-D-glycerate ⇌ 3-phospho-D-glycerate  (system)
   Genes: WP_045798130.1

5. enolase;phosphoglycerate enolase;phosphopyruvate hydratase (2PGADEHYDRAT-RXN), EC 4.2.1.11
   2-phospho-D-glycerate ⇌ phosphoenolpyruvate + H2O  (system)
   Genes: eno

6. phosphoenolpyruvate carboxylase (PEPCARBOX-RXN), EC 4.1.1.31
   hydrogencarbonate + phosphoenolpyruvate → oxaloacetate + phosphate  (system)
   Genes: WP_027968523.1

Genes: WP_045798061.1, WP_045797963.1, WP_045798130.1, WP_045797747.1, eno, WP_027968523.1